Model Exported from COBRA Toolbox (emilpaulitz/PCM): MetaCyc:vitamin E biosynthesis (tocopherols)
Organism: an organism or community that the file does not name
10 reactions and 5 genes.

1. 4-hydroxyphenylpyruvate:oxygen oxidoreductase (hydroxylating,decarboxylating); 1.13.11.27
   O2, oxygen + 3-(4-Hydroxyphenyl)pyruvate -> Homogentisate + CO2, carbon dioxide  (chloroplast)
   Genes: At1g06570

2. phytyl-diphosphate:homogentisate phytyltransferase (decarboxylating)
   Homogentisate + [PR010401] Phytyl_diphosphate -> Diphosphate, Pyrophosphate + 2-Methyl-6-phytylquinol + CO2, carbon dioxide  (chloroplast)
   Genes: ATBay_0_2G19020
   Note: Imported from aragem model, gpr from Uniprot

3. S-adenosyl-L-methionine:2-methyl-6-phytyl-1,4-benzoquinol C3-methyltransferase
   2-Methyl-6-phytylquinol + S-Adenosylmethionine -> H+, proton + 2,3-Dimethyl-5-phytylquinol + Adenosylhomocysteine  (chloroplast)
   Genes: ATBay_0_3G58710

4. S-adenosyl-L-methionine:2-methyl-6-phytyl-1,4-benzoquinol C3-methyltransferase (reversible)
   H+, proton + 2,3-Dimethyl-5-phytylquinol + Adenosylhomocysteine -> 2-Methyl-6-phytylquinol + S-Adenosylmethionine  (chloroplast)
   Genes: ATBay_0_3G58710

5. delta-tocopherol lyase (decyclizing)
   2-Methyl-6-phytylquinol -> delta-Tocopherol  (chloroplast)
   Genes: ATBay_0_4G39780

6. delta-tocopherol lyase (decyclizing) (reversible)
   delta-Tocopherol -> 2-Methyl-6-phytylquinol  (chloroplast)
   Genes: ATBay_0_4G39780

7. S-adenosyl-L-methionine:delta-tocopherol 5-O-methyltransferase
   delta-Tocopherol + S-Adenosylmethionine -> H+, proton + beta-Tocopherol + Adenosylhomocysteine  (chloroplast)
   Genes: ATBay_0_1G58110
   Note: Imported from aragem model, gpr from Uniprot

8. S-adenosyl-L-methionine:gamma-tocopherol 5-O-methyltransferase
   gamma-Tocopherol + S-Adenosylmethionine -> H+, proton + alpha-Tocopherol + Adenosylhomocysteine  (chloroplast)
   Genes: ATBay_0_1G58110
   Note: Imported from aragem model, gpr from Uniprot

9. gamma-tocopherol lyase (decyclizing)
   2,3-Dimethyl-5-phytylquinol -> gamma-Tocopherol  (chloroplast)
   Genes: ATBay_0_4G39780

10. gamma-tocopherol lyase (decyclizing) (reversible)
   gamma-Tocopherol -> 2,3-Dimethyl-5-phytylquinol  (chloroplast)
   Genes: ATBay_0_4G39780